Glycolysis / Gluconeogenesis in an organism or community that the file does not name
Subsystem of model (LabFisUFV/KmarxianusEthanol), a genome-scale metabolic model of an organism or community that the file does not name. It holds 12 reactions and 13 genes.

reaction | equation | compartment | EC | gene rule | PMID
r_0015: alcohol dehydrogenase (ethanol to acetaldehyde) | ethanol + NAD + 0.177903 prot_W0TDP8 → acetaldehyde + H+ + NADH | cytoplasm | - | KLMA_40220 | -
r_0007_EXP_3: Acetaldehyde:NAD+ oxidoreductase | acetaldehyde + H2O + NAD + 0.0693346 prot_W0TBN1 → acetate + 2 H+ + NADH | cytoplasm | - | KLMA_40404 | -
r_0004_EXP_2: Acetate:CoA ligase (AMP-forming) | acetate + ATP + CoA + 1.08135 prot_W0TC09 → acetyl-CoA + AMP + diphosphate | cytoplasm | - | KLMA_50533 | -
r_0019: alpha-D-Glucose 1-phosphate 1,6-phosphomutase | D-glucose 1-phosphate + 0.144601 prot_W0TFF9 → alpha-D-glucose 6-phosphate | cytoplasm | - | KLMA_80051 | -
r_0030: alpha-D-Glucose 6-phosphate ketol-isomerase | alpha-D-glucose 6-phosphate + 0.0735993 prot_W0T4R5 → beta-D-fructose 6-phosphate | cytoplasm | - | KLMA_10763 | -
r_0032: ATP:D-fructose-6-phosphate 1-phosphotransferase | ATP + beta-D-fructose 6-phosphate + 0.105485 prot_W0T4J4 + 0.0999895 prot_W0TDM8 → ADP + H+ + beta-D-fructose 1,6-bisphosphate | cytoplasm | - | KLMA_60461 and KLMA_10341 | -
r_0020_REV: D-glyceraldehyde-3-phosphate aldose-ketose-isomerase (reversible) | dihydroxyacetone phosphate + 0.159456 prot_W0TDE9 → D-glyceraldehyde 3-phosphate | cytoplasm | - | KLMA_40125 | -
r_0021_EXP_2: D-glyceraldehyde-3-phosphate:NAD+ oxidoreductase (phosphorylating) | NAD + phosphate + D-glyceraldehyde 3-phosphate + 0.232013 prot_W0T9E0 → 1,3-bisphospho-D-glycerate + H+ + NADH | cytoplasm | - | KLMA_40218 | -
r_0023_REV: ATP:3-phospho-D-glycerate 1-phosphotransferase (reversible) | 1,3-bisphospho-D-glycerate + ADP + 0.0879552 prot_W0T3H5 → 3-phosphoglycerate + ATP | cytoplasm | - | KLMA_10540 | -
r_0024_REV_EXP_2: 2-Phospho-D-glycerate 2,3-phosphomutase (reversible) | 3-phosphoglycerate + 0.270491 prot_W0T6W1 → 2-phospho-D-glyceric acid | cytoplasm | - | KLMA_20098 | -
r_0006: 2-phospho-D-glycerate hydro-lyase (phosphoenolpyruvate-forming) | 2-phospho-D-glyceric acid + 0.329693 prot_W0T7K9 → H2O + phosphoenolpyruvate | cytoplasm | - | KLMA_10462 | -
r_0003: ATP:pyruvate 2-O-phosphotransferase | ADP + H+ + phosphoenolpyruvate + 0.0612423 prot_W0TDT2 → ATP + pyruvate | cytoplasm | - | KLMA_60219 | -